One subsystem of Path2Models BMID000000142130, a genome-scale metabolic model of Chlamydia trachomatis Ia/SotonIa1: 27 reactions and 31 genes.
The model assigns no subsystems; reactions are grouped by the KEGG pathway of their KEGG reaction, so a group may be only a fragment of its pathway. Arrows are two-way because the pipeline did not curate directions.

reaction | equation | compartment | EC | gene rule | PMID
D-glyceraldehyde-3-phosphate:NAD+ oxidoreductase (phosphorylating) | H(+) + NADH(2-) + 3-phosphonato-D-glyceroyl phosphate(4-) <-> D-glyceraldehyde 3-phosphate + NAD(+) + phosphate | intracellular | 1.2.1.12, 1.2.1.13, 1.2.1.59 | SOTONIA1_00539 | -
D-glyceraldehyde-3-phosphate aldose-ketose-isomerase | glycerone phosphate <-> D-glyceraldehyde 3-phosphate | intracellular | 5.3.1.1 | SOTONIA1_00344 or MetaCyc_GJU4_346_MONOMER | -
D-glyceraldehyde-3-phosphate:NADP+ oxidoreductase (phosphorylating) | H(+) + 3-phosphonato-D-glyceroyl phosphate(4-) + NADPH <-> NADP(+) + D-glyceraldehyde 3-phosphate + phosphate | intracellular | 1.2.1.13, 1.2.1.59 | SOTONIA1_00539 or MetaCyc_GJU4_536_MONOMER | -
D-fructose-1,6-bisphosphate D-glyceraldehyde-3-phosphate-lyase (glycerone-phosphate-forming) | D-fructofuranose 1,6-bisphosphate(4-) <-> D-glyceraldehyde 3-phosphate + glycerone phosphate | intracellular | 4.1.2.13 | MetaCyc_GJU4_226_MONOMER | -
D-glyceraldehyde 3-phosphate:NADP+ oxidoreductase | H2O + NADP(+) + D-glyceraldehyde 3-phosphate <-> 2 H(+) + 3-phospho-D-glycerate + NADPH | intracellular | 1.2.1.9 | MetaCyc_GJU4_536_MONOMER | -
2-Phospho-D-glycerate 2,3-phosphomutase | 3-phospho-D-glycerate <-> 2-phospho-D-glycerate | intracellular | 5.4.2.1, 5.4.2.4 | SOTONIA1_00770 or MetaCyc_GJU4_763_MONOMER | -
2-phospho-D-glycerate hydro-lyase (phosphoenolpyruvate-forming) | H2O + phosphoenolpyruvate <-> 2-phospho-D-glycerate | intracellular | 4.2.1.11 | SOTONIA1_00623 or MetaCyc_GJU4_618_MONOMER | -
ATP:3-phospho-D-glycerate 1-phosphotransferase | 3-phosphonato-D-glyceroyl phosphate(4-) + ADP <-> 3-phospho-D-glycerate + ATP | intracellular | 2.7.2.3 | SOTONIA1_00740 or MetaCyc_GJU4_733_MONOMER | -
enzyme N6-(dihydrolipoyl)lysine:NAD+ oxidoreductase | H(+) + NADH(2-) + Enzyme N6-(lipoyl)lysine <-> dihydrolipoylprotein + NAD(+) | intracellular | 1.8.1.4 | SOTONIA1_00593 or SOTONIA1_00056 or SOTONIA1_00057 or SOTONIA1_00421 or SOTONIA1_00358 or SOTONIA1_00256 or SOTONIA1_00257 or SOTONIA1_00258 | -
acetyl-CoA:enzyme N6-(dihydrolipoyl)lysine S-acetyltransferase | dihydrolipoylprotein + acetyl-CoA(4-) <-> CoA + [Dihydrolipoyllysine-residue acetyltransferase] S-acetyldihydrolipoyllysine | intracellular | 2.3.1.12 | SOTONIA1_00258 or SOTONIA1_00256 or SOTONIA1_00257 or SOTONIA1_00593 | -
R03270 | H(+) + [Dihydrolipoyllysine-residue acetyltransferase] S-acetyldihydrolipoyllysine + Thiamine diphosphate <-> 2-Hydroxyethyl-ThPP + Enzyme N6-(lipoyl)lysine | intracellular | 1.2.4.1 | SOTONIA1_00256 or SOTONIA1_00257 or SOTONIA1_00258 or SOTONIA1_00593 | -
pyruvate:thiamin diphosphate acetaldehydetransferase (decarboxylating) | H(+) + H(+) + pyruvate + Thiamine diphosphate <-> CO(2) + 2-Hydroxyethyl-ThPP | intracellular | 1.2.4.1, 2.2.1.6, 4.1.1.1 | SOTONIA1_00256 or SOTONIA1_00257 or SOTONIA1_00258 or SOTONIA1_00593 or MetaCyc_GJU4_259_MONOMER or MetaCyc_GJU4_260_MONOMER or MetaCyc_GJU4_261_MONOMER | -
GTP:oxaloacetate carboxy-lyase (adding GTP;phosphoenolpyruvate-forming) | H(+) + oxaloacetate + GTP <-> CO(2) + GDP(2-) + phosphoenolpyruvate | intracellular | 4.1.1.32 | SOTONIA1_00758 or MetaCyc_GJU4_751_MONOMER | -
ITP:oxaloacetate carboxy-lyase (adding ITP; phosphoenolpyruvate-forming) | H(+) + CO(2) + phosphoenolpyruvate + IDP <-> ITP(3-) + oxaloacetate | intracellular | 4.1.1.32, 4.1.1.49 | SOTONIA1_00758 | -
ATP:oxaloacetate carboxy-lyase (transphosphorylating;phosphoenolpyruvate-forming) | CO(2) + ADP + phosphoenolpyruvate <-> ATP + oxaloacetate | intracellular | 4.1.1.49 | SOTONIA1_00758 or MetaCyc_GJU4_751_MONOMER | -
pyruvate:ferredoxin 2-oxidoreductase (CoA-acetylating) | H(+) + CO(2) + reduced ferredoxin + acetyl-CoA(4-) <-> CoA + oxidized ferredoxin + pyruvate | intracellular | 1.2.7.-, 1.2.7.1 | SOTONIA1_00256 or SOTONIA1_00257 or SOTONIA1_00258 or SOTONIA1_00593 | -
ATP:pyruvate 2-O-phosphotransferase | pyruvate + ATP <-> H(+) + ADP + phosphoenolpyruvate | intracellular | 2.7.1.40 | SOTONIA1_00349 or SOTONIA1_00533 or MetaCyc_GJU4_351_MONOMER | -
(S)-Lactate:NAD+ oxidoreductase | H(+) + NADH(2-) + pyruvate <-> (S)-lactate + NAD(+) | intracellular | 1.1.1.27 | - | -
ATP:D-fructose-6-phosphate 1-phosphotransferase | H(+) + D-fructofuranose 1,6-bisphosphate(4-) + ADP <-> ATP + beta-D-fructofuranose 6-phosphate(2-) | intracellular | 2.7.1.11 | SOTONIA1_00212 | -
alpha-D-Glucose 6-phosphate ketol-isomerase | beta-D-fructofuranose 6-phosphate(2-) <-> alpha-D-glucose 6-phosphate(2-) | intracellular | 5.3.1.9 | SOTONIA1_00398 or MetaCyc_GJU4_399_MONOMER | -
alpha-D-Glucose 6-phosphate ketol-isomerase | alpha-D-glucose 6-phosphate(2-) <-> beta-D-glucose 6-phosphate(2-) | intracellular | 5.1.3.15, 5.3.1.9 | SOTONIA1_00398 | -
D-glucose-6-phosphate aldose-ketose-isomerase | beta-D-fructofuranose 6-phosphate(2-) <-> beta-D-glucose 6-phosphate(2-) | intracellular | 5.3.1.9 | SOTONIA1_00398 or MetaCyc_GJU4_399_MONOMER | -
ATP:beta-D-glucose 6-phosphotransferase | H(+) + beta-D-glucose 6-phosphate(2-) + ADP <-> beta-D-glucose + ATP | intracellular | 2.7.1.1, 2.7.1.2 | - | -
D-glucose 1-epimerase | beta-D-glucose <-> alpha-D-glucose | intracellular | 5.1.3.3 | - | -
alpha-D-Glucose 1-phosphate 1,6-phosphomutase | alpha-D-glucose 6-phosphate(2-) <-> alpha-D-glucose 1-phosphate(2-) | intracellular | 5.4.2.10, 5.4.2.2, 5.4.2.5, 5.4.2.6, 5.4.2.8 | MetaCyc_GJU4_309_MONOMER | -
D-Fructose-1,6-bisphosphate 1-phosphohydrolase | H2O + D-fructofuranose 1,6-bisphosphate(4-) <-> beta-D-fructofuranose 6-phosphate(2-) + phosphate | intracellular | 3.1.3.11 | SOTONIA1_00212 | -
ADP:D-fructose-6-phosphate 1-phosphotransferase | H(+) + AMP + D-fructofuranose 1,6-bisphosphate(4-) <-> ADP + beta-D-fructofuranose 6-phosphate(2-) | intracellular | 2.7.1.146 | SOTONIA1_00212 | -

Subsystem: Glycolysis / Gluconeogenesis